One subsystem of 109328.8 (emmamglass/ProbioticsAndWomensHealth), a genome-scale metabolic model of Leptotrichia trevisanii: 16 reactions and 22 genes.
The model file names no subsystems; reactions are grouped by the subsystem or pathway that their identifiers have in BiGG, VMH, KEGG or MetaCyc, so a group may be only a fragment of its pathway.
The model names genes by KEGG entries, such as lte:JMUB4039_1957. These are probably homologs, not this organism's own genes.

- ATP + Glucose-1-phosphate -> PPi + ADPglucose in the cytosol. Adenosine Diphosphate Glucose Pyrophosphorylase (EC 2.7.7.27), encoded by lte:JMUB4039_1957.
- Sucrose + Protein N-pros-phosphohistidine <-> 6-Phosphosucrose + Protein histidine in the cytosol. R06212 (EC 2.7.1.69), encoded by lte:JMUB4039_1151 or lba:Lebu_1906.
- H2O + 6-Phosphosucrose <-> D-glucose-6-phosphate + D-Fructose in the cytosol. Beta-Fructofuranosidase (EC 3.2.1.26), encoded by lte:JMUB4039_1676 or lba:Lebu_1907.
- Maltose + Protein N-pros-phosphohistidine <-> maltose-6-phosphate + Protein histidine in the cytosol. Protein-N(pai)-phosphohistidine:sugar N(pai)-phosphotransferase (EC 2.7.1.69), encoded by lte:JMUB4039_1535 or lte:JMUB4039_0952 or lsz:JCM16776_1699.
- H2O + maltose-6-phosphate <-> ALPHA-D-GLUCOSE + 6-O-phosphonato-alpha-D-glucopyranose in the cytosol. Maltose-6'-phosphate 6-phosphoglucohydrolase (EC 3.2.1.122), encoded by lte:JMUB4039_1533.
- Maltose + H2O <-> 2 ALPHA-D-GLUCOSE in the cytosol. maltose glucohydrolase (EC 3.2.1.20), encoded by cbt:CLH_1956.
- H2O + Sucrose <-> ALPHA-D-GLUCOSE + FRUCTOSE in the cytosol. R06088 (EC 3.2.1.20, 3.2.1.26, 3.2.1.48), encoded by cbt:CLH_1956 or lte:JMUB4039_1676 or lba:Lebu_1907.
- Trehalose 6-phosphate + H2O <-> ALPHA-D-GLUCOSE + 6-O-phosphonato-alpha-D-glucopyranose in the cytosol. Alpha,Alpha-Trehalose-6-Phosphate Phosphoglucohydrolase (EC 3.2.1.122), encoded by lte:JMUB4039_0935 or lte:JMUB4039_1533.
- FRUCTOSE + ATP <-> ADP + H+ + 6-O-phosphonato-beta-D-fructofuranose in the cytosol. Hexokinase (EC 2.7.1.1, 2.7.1.4), encoded by lte:JMUB4039_1729.
- TRHL + Protein N-pros-phosphohistidine <-> Trehalose 6-phosphate + Protein histidine in the cytosol. rxn11965 (EC 2.7.1.69), encoded by lte:JMUB4039_0952 or lsz:JCM16776_1699 or lot:AXF11_09945.
- Amylose + Glucose-1-phosphate <-> Starch + Phosphate in the cytosol. 1,4-alpha-D-Glucan:orthophosphate alpha-D-glucosyltransferase (EC 2.4.1.1), encoded by lte:JMUB4039_1011 or lte:JMUB4039_2004 or lte:JMUB4039_1820.
- D-Glucoside + H2O <-> ROH + D-Glucose in the cytosol. D-Glucoside glucohydrolase (EC 3.2.1.21), encoded by salh:HMF8227_00894.
- CELB + H2O <-> 2 beta-D-Glucose in the cytosol. Cellobiose Glucohydrolase (EC 3.2.1.21), encoded by salh:HMF8227_00894.
- beta-D-Glucose 1-phosphate <-> beta-D-Glucose 6-phosphate in the cytosol. beta-D-Glucose 1-phosphate 1,6-phosphomutase (EC 5.4.2.6), encoded by lte:JMUB4039_1531 or lte:JMUB4039_0105 or cbe:Cbei_1772.
- UDPglucuronate <-> UDPgalacturonate in the cytosol. UDP glucuronic epimerase (EC 5.1.3.6), encoded by deo:CAY53_10930.
- H+ + UDPglucuronate -> UDP-xylose + CO2 in the cytosol. Udp-Glucuronate Decarboxylase (EC 4.1.1.35), encoded by pof:GS400_17160.

Genes: lte:JMUB4039_1957, lte:JMUB4039_1151, lba:Lebu_1906, lte:JMUB4039_1011, lte:JMUB4039_2004, lte:JMUB4039_1820, lte:JMUB4039_1729, salh:HMF8227_00894, cbt:CLH_1956, lte:JMUB4039_1676, lba:Lebu_1907, lte:JMUB4039_1535, lte:JMUB4039_0952, lsz:JCM16776_1699, lte:JMUB4039_1531, lte:JMUB4039_0105, cbe:Cbei_1772, deo:CAY53_10930, lte:JMUB4039_0935, lte:JMUB4039_1533, pof:GS400_17160, lot:AXF11_09945

Subsystem: Starch and sucrose metabolism